NCI_H226 (SysBioChalmers/EnzymeConstrained_humanModels): Androgen metabolism
Organism: Homo sapiens
23 reactions and 13 genes.

1. HMR_1960, EC 1.14.99.-
   17alpha-hydroxypregnenolone + NADPH + O2 ⇌ acetate + dehydroepiandrosterone + H2O + NADP+  (endoplasmic reticulum)
   Genes: BCO2
   Evidence: PMID 7578007, 10049998

2. 3Beta-Hydroxy-Delta5-Steroid Dehydrogenase (HMR_1968), EC 1.1.1.145
   dehydroepiandrosterone + NAD+ → 5-androstene-3,17-dione + H+ + NADH  (endoplasmic reticulum)
   Genes: HSD3B1

3. Steroid Delta-Isomerase (HMR_1971), EC 5.3.3.1
   5-androstene-3,17-dione + H+ + NAD+ → 4-androstene-3,17-dione + NADH  (endoplasmic reticulum)
   Genes: HSD3B1
   Evidence: PMID 2243100, 9536209

4. HMR_1974, EC 1.1.1.62, 1.1.1.64
   4-androstene-3,17-dione + H+ + NADPH → NADP+ + testosterone  (endoplasmic reticulum)
   Genes: HSD17B7 or HSD17B12 or AKR1C3 or HSD17B11 or HSD17B8
   Evidence: PMID 10049998

5. HMR_1977, EC 1.3.1.22
   H+ + NADPH + testosterone → 5-alpha-dihydrotestosterone + NADP+  (endoplasmic reticulum)
   Genes: SRD5A3 or SRD5A1
   Evidence: PMID 2339109, 1944596, 9208814, 17986282, 9536209

6. HMR_2015, EC 1.3.1.22
   4-androstene-3,17-dione + H+ + NADPH ⇌ 5alpha-androstane-3,17-dione + NADP+  (endoplasmic reticulum)
   Genes: SRD5A3 or SRD5A1

7. HMR_2017, EC 1.1.1.209, 1.1.1.213, 1.1.1.50
   5alpha-androstane-3,17-dione + H+ + NADH → androsterone + NAD+  (endoplasmic reticulum)
   Genes: AKR1C3

8. HMR_2019, EC 1.1.1.209, 1.1.1.213, 1.1.1.50
   5alpha-androstane-3,17-dione + H+ + NADPH → androsterone + NADP+  (endoplasmic reticulum)
   Genes: AKR1C3

9. 3 (Or 17)Alpha-Hydroxysteroid Dehydrogenase (HMR_2016), EC 1.1.1.209, 1.1.1.213, 1.1.1.50
   5alpha-androstane-3,17-dione + H+ + NADH → androsterone + NAD+  (cytosol)
   Genes: AKR1C3

10. HMR_2020, EC 3.1.6.2
   androsterone sulfate + H2O ⇌ androsterone + H+ + sulfate  (cytosol)
   Genes: STS
   Evidence: PMID 2969800

11. HMR_2025, EC 3.1.6.2
   5-alpha-dihydrotestosterone + H+ + sulfate ⇌ 5alpha-dihydrotestosterone-sulfate + H2O  (cytosol)
   Genes: STS
   Evidence: PMID 11886493

12. 3 (Or 17)Alpha-Hydroxysteroid Dehydrogenase (HMR_2018), EC 1.1.1.209, 1.1.1.213, 1.1.1.50
   5alpha-androstane-3,17-dione + H+ + NADPH → androsterone + NADP+  (cytosol)
   Genes: AKR1C3

13. Steroid 17Alpha-Monooxygenase (HMR_1944), EC 1.14.99.9
   H+ + NADPH + O2 + pregnenolone → 17alpha-hydroxypregnenolone + H2O + NADP+  (cytosol)
   Genes: CYP17A1
   Evidence: PMID 10406467

14. HMR_1959, EC 1.14.99.-
   17alpha-hydroxypregnenolone + NADPH + O2 → acetate + dehydroepiandrosterone + H2O + NADP+  (cytosol)
   Genes: BCO2
   Evidence: PMID 7578007, 10049998

15. 3Beta-Hydroxy-Delta5-Steroid Dehydrogenase (HMR_1967), EC 1.1.1.145
   dehydroepiandrosterone + NAD+ → 5-androstene-3,17-dione + H+ + NADH  (cytosol)
   Genes: HSD3B1

16. Steroid Delta-Isomerase (HMR_1970), EC 5.3.3.1
   5-androstene-3,17-dione + H+ + NAD+ → 4-androstene-3,17-dione + NADH  (cytosol)
   Genes: HSD3B1
   Evidence: PMID 2243100, 9536209

17. HMR_1973, EC 1.1.1.62, 1.1.1.64
   4-androstene-3,17-dione + H+ + NADPH → NADP+ + testosterone  (cytosol)
   Genes: HSD17B7 or HSD17B12 or AKR1C3 or HSD17B11 or HSD17B8
   Evidence: PMID 2197970, 8547185, 8075637, 9536209, 10049998

18. 3-Oxo-5Alpha-Steroid 4-Dehydrogenase (NADP+) (HMR_1976), EC 1.3.1.22
   H+ + NADPH + testosterone → 5-alpha-dihydrotestosterone + NADP+  (cytosol)
   Genes: SRD5A3 or SRD5A1
   Evidence: PMID 2339109, 1944596, 9208814, 17986282, 9536209

19. HMR_1969, EC 2.8.2.4
   dehydroepiandrosterone + PAPS → dehydroepiandrosterone sulfate + H+ + PAP  (cytosol)
   Genes: SULT1E1
   Evidence: PMID 7589785, 10049998

20. 3Beta-Hydroxy-Delta5-Steroid Dehydrogenase (HMR_1982), EC 1.1.1.145
   17alpha-hydroxypregnenolone + NAD+ → H+ + NADH + pregn-5-ene-3,20-dione-17-ol  (cytosol)
   Genes: HSD3B1
   Evidence: PMID 2243100, 2770297, 1944309, 12832414

21. Steroid Delta-Isomerase (HMR_1983), EC 5.3.3.1
   pregn-5-ene-3,20-dione-17-ol → 17alpha-hydroxyprogesterone  (cytosol)
   Genes: HSD3B1
   Evidence: PMID 2243100

22. HMR_1952, EC 2.8.2.2
   PAPS + pregnenolone → H+ + PAP + pregnenolone sulfate  (cytosol)
   Genes: SULT2B1

23. HMR_1953, EC 3.1.6.2
   H2O + pregnenolone sulfate → H+ + pregnenolone + sulfate  (cytosol)
   Genes: STS
   Evidence: PMID 10049998, 1606923